Biosynthesis of cofactors - Ensifer adhaerens Casida A (part 2 of 2)
KEGG pathway eah01240
Organism: Ensifer adhaerens Casida A (Prokaryotes > Bacteria > Alphaproteobacteria > Ensifer)
Derived from the reference map by orthology, which does not show that the pathway is active here.

Riboflavin biosynthesis, plants and bacteria, GTP => riboflavin/FMN/FAD (module M00125, partly present)
2. 2,5-Diamino-6-(5-phospho-D-ribosylamino)pyrimidin-4(3H)-one => 5-Amino-6-(5'-phosphoribosylamino)uracil. 2,5-Diamino-6-(5-phospho-D-ribosylamino)pyrimidin-4(3H)-one + H2O <=> 5-Amino-6-(5'-phosphoribosylamino)uracil + Ammonia (R03459, EC 3.5.4.26). Catalysed by diaminohydroxyphosphoribosylaminopyrimidine deaminase / 5-amino-6-(5-phosphoribosylamino)uracil reductase: FA04_04710.
3. 5-Amino-6-(5'-phosphoribosylamino)uracil => 5-Amino-6-(5'-phospho-D-ribitylamino)uracil. 5-Amino-6-(5'-phospho-D-ribitylamino)uracil + NADP+ <=> 5-Amino-6-(5'-phosphoribosylamino)uracil + NADPH + H+ (R03458, EC 1.1.1.193). Catalysed by diaminohydroxyphosphoribosylaminopyrimidine deaminase / 5-amino-6-(5-phosphoribosylamino)uracil reductase: FA04_04710.
4. 5-Amino-6-(5'-phospho-D-ribitylamino)uracil => 5-Amino-6-(1-D-ribitylamino)uracil. Reaction R07280. No gene is listed for this step.
5. New starting compound: D-Ribulose 5-phosphate => L-3,4-Dihydroxybutan-2-one 4-phosphate. D-Ribulose 5-phosphate <=> L-3,4-Dihydroxybutan-2-one 4-phosphate + Formate (R07281, EC 4.1.99.12). Catalysed by 3,4-dihydroxy 2-butanone 4-phosphate synthase / GTP cyclohydrolase II: FA04_02675.
6. 5-Amino-6-(1-D-ribitylamino)uracil + L-3,4-Dihydroxybutan-2-one 4-phosphate => 6,7-Dimethyl-8-(D-ribityl)lumazine. 5-Amino-6-(1-D-ribitylamino)uracil + L-3,4-Dihydroxybutan-2-one 4-phosphate <=> 6,7-Dimethyl-8-(D-ribityl)lumazine + 2 H2O + Orthophosphate (R04457, EC 2.5.1.78). Catalysed by 6,7-dimethyl-8-ribityllumazine synthase: FA04_04740, FA04_11205.
7. 6,7-Dimethyl-8-(D-ribityl)lumazine => Riboflavin. 2 6,7-Dimethyl-8-(D-ribityl)lumazine <=> Riboflavin + 5-Amino-6-(1-D-ribitylamino)uracil (R00066, EC 2.5.1.9). Catalysed by riboflavin synthase: FA04_04715.
8. Riboflavin => FMN. ATP + Riboflavin <=> ADP + FMN (R00549, EC 2.7.1.26). Catalysed by riboflavin kinase / FMN adenylyltransferase: FA04_02120.
9. FMN => FAD. ATP + FMN <=> Diphosphate + FAD (R00161, EC 2.7.7.2). Catalysed by riboflavin kinase / FMN adenylyltransferase: FA04_02120.

Pimeloyl-ACP biosynthesis, BioC-BioH pathway, malonyl-ACP => pimeloyl-ACP (module M00572, partly present)
1. Malonyl-[acyl-carrier protein] => Malonyl-[acp] methyl ester. Reaction R09543. No gene is listed for this step.
2. Malonyl-[acp] methyl ester => 3-Ketoglutaryl-[acp] methyl ester. Malonyl-[acp] methyl ester + Malonyl-[acyl-carrier protein] <=> 3-Ketoglutaryl-[acp] methyl ester + CO2 + Acyl-carrier protein (R10115, EC 2.3.1.179, 2.3.1.41). Catalysed by 3-oxoacyl-[acyl-carrier-protein] synthase I: FA04_18795; 3-oxoacyl-[acyl-carrier-protein] synthase II: FA04_04340, FA04_08675, FA04_08680.
3. 3-Ketoglutaryl-[acp] methyl ester => 3-Hydroxyglutaryl-[acp] methyl ester. 3-Ketoglutaryl-[acp] methyl ester + NADPH + H+ <=> 3-Hydroxyglutaryl-[acp] methyl ester + NADP+ (R10116, EC 1.1.1.100). Catalysed by 3-oxoacyl-[acyl-carrier protein] reductase: FA04_01855, FA04_04330, FA04_16350, FA04_19705, FA04_23315, fabG (FA04_27140), FA04_28280, FA04_29055, FA04_29730, FA04_32700.
4. 3-Hydroxyglutaryl-[acp] methyl ester => Enoylglutaryl-[acp] methyl ester. 3-Hydroxyglutaryl-[acp] methyl ester <=> Enoylglutaryl-[acp] methyl ester + H2O (R10117, EC 4.2.1.59). Catalysed by 3-hydroxyacyl-[acyl-carrier-protein] dehydratase: FA04_06355, FA04_08685.
5. Enoylglutaryl-[acp] methyl ester => Glutaryl-[acp] methyl ester. Enoylglutaryl-[acp] methyl ester + NADPH + H+ <=> Glutaryl-[acp] methyl ester + NADP+ (R10118, EC 1.3.1.10). Catalysed by enoyl-[acyl-carrier protein] reductase I: FA04_02650, FA04_18790, FA04_22670.
6. Glutaryl-[acp] methyl ester => 3-Ketopimeloyl-[acp] methyl ester. Glutaryl-[acp] methyl ester + Malonyl-[acyl-carrier protein] <=> 3-Ketopimeloyl-[acp] methyl ester + CO2 + Acyl-carrier protein (R10119, EC 2.3.1.179, 2.3.1.41). Catalysed by 3-oxoacyl-[acyl-carrier-protein] synthase I: FA04_18795; 3-oxoacyl-[acyl-carrier-protein] synthase II: FA04_04340, FA04_08675, FA04_08680.
7. 3-Ketopimeloyl-[acp] methyl ester => 3-Hydroxypimeloyl-[acp] methyl ester. 3-Ketopimeloyl-[acp] methyl ester + NADPH + H+ <=> 3-Hydroxypimeloyl-[acp] methyl ester + NADP+ (R10120, EC 1.1.1.100). Catalysed by 3-oxoacyl-[acyl-carrier protein] reductase: FA04_01855, FA04_04330, FA04_16350, FA04_19705, FA04_23315, fabG, FA04_28280, FA04_29055, FA04_29730, FA04_32700.
8. 3-Hydroxypimeloyl-[acp] methyl ester => Enoylpimeloyl-[acp] methyl ester. 3-Hydroxypimeloyl-[acp] methyl ester <=> Enoylpimeloyl-[acp] methyl ester + H2O (R10121, EC 4.2.1.59). Catalysed by 3-hydroxyacyl-[acyl-carrier-protein] dehydratase: FA04_06355, FA04_08685.
9. Enoylpimeloyl-[acp] methyl ester => Pimeloyl-[acyl-carrier protein] methyl ester. Enoylpimeloyl-[acp] methyl ester + NADPH + H+ <=> Pimeloyl-[acyl-carrier protein] methyl ester + NADP+ (R10122, EC 1.3.1.10). Catalysed by enoyl-[acyl-carrier protein] reductase I: FA04_02650, FA04_18790, FA04_22670.
10. Pimeloyl-[acyl-carrier protein] methyl ester => Pimeloyl-[acyl-carrier protein]. Reaction R09725. No gene is listed for this step.

Ubiquinone biosynthesis, O2-independent, prokaryotes, chorismate (+ polyprenyl-PP) => ubiquinol (module M00989, partly present)
1. Chorismate <=> 4-Hydroxybenzoate. Reaction R01302. No gene is listed for this step.
2. 4-Hydroxybenzoate + all-trans-Polyprenyl diphosphate => 4-Hydroxy-3-polyprenylbenzoate. all-trans-Polyprenyl diphosphate + 4-Hydroxybenzoate <=> 4-Hydroxy-3-polyprenylbenzoate + Diphosphate (R05000, EC 2.5.1.39). Catalysed by 4-hydroxybenzoate polyprenyltransferase: FA04_02460, FA04_10070.
3. 4-Hydroxy-3-polyprenylbenzoate => 2-Polyprenylphenol. 2-Polyprenylphenol + CO2 <=> 4-Hydroxy-3-polyprenylbenzoate (R04985, EC 4.1.1.98). Catalysed by 4-hydroxy-3-polyprenylbenzoate decarboxylase: FA04_23665; flavin prenyltransferase: FA04_23660, FA04_29695.
4. 2-Polyprenylphenol => 2-Polyprenyl-6-hydroxyphenol. 2-Polyprenylphenol + Prephenate + Acceptor <=> 2-Polyprenyl-6-hydroxyphenol + Phenylpyruvate + CO2 + Reduced acceptor (R13439, EC 1.97.1.15). Catalysed by 2-(all-trans-polyprenyl)phenol 6-hydroxylase (prephenate) UbiU: FA04_23675; 2-(all-trans-polyprenyl)phenol 6-hydroxylase (prephenate) UbiV: FA04_23680.
5. 2-Polyprenyl-6-hydroxyphenol => 2-Polyprenyl-6-methoxyphenol. 2-Polyprenyl-6-hydroxyphenol + S-Adenosyl-L-methionine <=> 2-Polyprenyl-6-methoxyphenol + S-Adenosyl-L-homocysteine (R08769, EC 2.1.1.222). Catalysed by 2-polyprenyl-6-hydroxyphenyl methylase / 3-demethylubiquinone-9 3-methyltransferase: FA04_13625.
6. 2-Polyprenyl-6-methoxyphenol => 2-Methoxy-6-all-trans-polyprenyl-1,4-benzoquinol. 2-Polyprenyl-6-methoxyphenol + Prephenate + Acceptor <=> 2-Methoxy-6-all-trans-polyprenyl-1,4-benzoquinol + Phenylpyruvate + CO2 + Reduced acceptor (R13440, EC 1.97.1.15). Catalysed by 2-(all-trans-polyprenyl)phenol 6-hydroxylase (prephenate) UbiU: FA04_23675; 2-(all-trans-polyprenyl)phenol 6-hydroxylase (prephenate) UbiV: FA04_23680.
7. 2-Methoxy-6-all-trans-polyprenyl-1,4-benzoquinol => 5-Methoxy-2-methyl-3-(all-trans-polyprenyl)benzene-1,4-diol. S-Adenosyl-L-methionine + 2-Methoxy-6-all-trans-polyprenyl-1,4-benzoquinol <=> S-Adenosyl-L-homocysteine + 5-Methoxy-2-methyl-3-(all-trans-polyprenyl)benzene-1,4-diol (R09737, EC 2.1.1.201). Catalysed by demethylmenaquinone methyltransferase / 2-methoxy-6-polyprenyl-1,4-benzoquinol methylase: FA04_19725.
8. 5-Methoxy-2-methyl-3-(all-trans-polyprenyl)benzene-1,4-diol => 3-Demethylubiquinol. 5-Methoxy-2-methyl-3-(all-trans-polyprenyl)benzene-1,4-diol + Prephenate + Acceptor <=> 3-Demethylubiquinol + Phenylpyruvate + CO2 + Reduced acceptor (R13441, EC 1.97.1.15). Catalysed by 2-(all-trans-polyprenyl)phenol 6-hydroxylase (prephenate) UbiU: FA04_23675; 2-(all-trans-polyprenyl)phenol 6-hydroxylase (prephenate) UbiV: FA04_23680.
9. 3-Demethylubiquinol => Ubiquinol. S-Adenosyl-L-methionine + 3-Demethylubiquinol <=> S-Adenosyl-L-homocysteine + Ubiquinol (R12657, EC 2.1.1.64). Catalysed by 2-polyprenyl-6-hydroxyphenyl methylase / 3-demethylubiquinone-9 3-methyltransferase: FA04_13625.

De novo pyrimidine biosynthesis, glutamine (+ PRPP) => UMP (module M00051, partly present)
1. L-Glutamine => Carbamoyl phosphate. 2 ATP + L-Glutamine + HCO3- + H2O <=> 2 ADP + Orthophosphate + L-Glutamate + Carbamoyl phosphate (R00575, EC 6.3.5.5). Catalysed by carbamoyl-phosphate synthase large subunit: FA04_07225, FA04_24895; carbamoyl-phosphate synthase small subunit: FA04_11835.
2. Carbamoyl phosphate => N-Carbamoyl-L-aspartate. Carbamoyl phosphate + L-Aspartate <=> Orthophosphate + N-Carbamoyl-L-aspartate (R01397, EC 2.1.3.2). Catalysed by aspartate carbamoyltransferase catalytic subunit: FA04_05220.
3. N-Carbamoyl-L-aspartate => (S)-Dihydroorotate. (S)-Dihydroorotate + H2O <=> N-Carbamoyl-L-aspartate (R01993, EC 3.5.2.3). Catalysed by dihydroorotase: FA04_00550, FA04_05215, FA04_20045.
4. (S)-Dihydroorotate => Orotate. (S)-Dihydroorotate + Quinone <=> Orotate + Hydroquinone (R01868, EC 1.3.5.2). Catalysed by dihydroorotate dehydrogenase: FA04_00920.
5. Orotate + 5-Phospho-alpha-D-ribose 1-diphosphate => Orotidine 5'-phosphate. Orotidine 5'-phosphate + Diphosphate <=> Orotate + 5-Phospho-alpha-D-ribose 1-diphosphate (R01870, EC 2.4.2.10). Catalysed by orotate phosphoribosyltransferase: FA04_00555.
6. Orotidine 5'-phosphate => UMP. Orotidine 5'-phosphate <=> UMP + CO2 (R00965, EC 4.1.1.23). Catalysed by orotidine-5'-phosphate decarboxylase: FA04_19415.

NAD biosynthesis, tryptophan => quinolinate => NAD (module M00912, partly present)
1. L-Tryptophan => L-Formylkynurenine. L-Tryptophan + Oxygen <=> L-Formylkynurenine (R00678, EC 1.13.11.11). Catalysed by tryptophan 2,3-dioxygenase: FA04_32365.
2. L-Formylkynurenine => L-Kynurenine. Reaction R01959. No gene is listed for this step.
3. L-Kynurenine => 3-Hydroxy-L-kynurenine. Reaction R01960. No gene is listed for this step.
4. 3-Hydroxy-L-kynurenine => 3-Hydroxyanthranilate. 3-Hydroxy-L-kynurenine + H2O <=> 3-Hydroxyanthranilate + L-Alanine (R02668, EC 3.7.1.3). Catalysed by kynureninase: FA04_32135, FA04_32400.
5. 3-Hydroxyanthranilate => 2-Amino-3-carboxymuconate semialdehyde. 3-Hydroxyanthranilate + Oxygen <=> 2-Amino-3-carboxymuconate semialdehyde (R02665, EC 1.13.11.6). Catalysed by 3-hydroxyanthranilate 3,4-dioxygenase: FA04_32115.
6. 2-Amino-3-carboxymuconate semialdehyde => Quinolinate. Quinolinate + H2O <=> 2-Amino-3-carboxymuconate semialdehyde (R04293). Non-enzymatic.
7. Quinolinate => Nicotinate D-ribonucleotide. Reaction R03348 (FA04_04115), as in step 3 of module M00115.
8. Nicotinate D-ribonucleotide => Deamino-NAD+. Reaction R03005 (FA04_16815), as in step 4 of module M00115.
9. Deamino-NAD+ => NAD+. Reaction R00189 (FA04_08040, FA04_21850), as in step 5 of module M00115.

Pyridoxal phosphate biosynthesis, erythrose-4P => pyridoxal-P (module M00124, partly present)
1. D-Erythrose 4-phosphate <=> 4-Phospho-D-erythronate. Reaction R01825. No gene is listed for this step.
2. 4-Phospho-D-erythronate <=> 2-Oxo-3-hydroxy-4-phosphobutanoate. Reaction R04210. No gene is listed for this step.
3. 2-Oxo-3-hydroxy-4-phosphobutanoate <=> O-Phospho-4-hydroxy-L-threonine. O-Phospho-4-hydroxy-L-threonine + 2-Oxoglutarate <=> 2-Oxo-3-hydroxy-4-phosphobutanoate + L-Glutamate (R05085, EC 2.6.1.52). Catalysed by phosphoserine aminotransferase: FA04_14480.
4. O-Phospho-4-hydroxy-L-threonine => 2-Amino-3-oxo-4-phosphonooxybutyrate. O-Phospho-4-hydroxy-L-threonine + NAD+ <=> 2-Amino-3-oxo-4-phosphonooxybutyrate + NADH + H+ (R05681, EC 1.1.1.262). Catalysed by 4-hydroxythreonine-4-phosphate dehydrogenase: FA04_04365, FA04_25370.
5. 2-Amino-3-oxo-4-phosphonooxybutyrate => 3-Amino-2-oxopropyl phosphate. 2-Amino-3-oxo-4-phosphonooxybutyrate <=> 3-Amino-2-oxopropyl phosphate + CO2 (R07406, EC 1.1.1.262). Catalysed by 4-hydroxythreonine-4-phosphate dehydrogenase: FA04_04365, FA04_25370.
6. 3-Amino-2-oxopropyl phosphate => Pyridoxine phosphate. 3-Amino-2-oxopropyl phosphate + 1-Deoxy-D-xylulose 5-phosphate <=> Pyridoxine phosphate + Orthophosphate + 2 H2O (R05838, EC 2.6.99.2). Catalysed by pyridoxine 5-phosphate synthase: FA04_10370.
7. Pyridoxine phosphate => Pyridoxal phosphate. Pyridoxine phosphate + Oxygen <=> Hydrogen peroxide + Pyridoxal phosphate (R00278, EC 1.4.3.5). Catalysed by pyridoxamine 5'-phosphate oxidase: FA04_02635.

Pantothenate biosynthesis, valine/L-aspartate => pantothenate (module M00119, partly present)
1. L-Valine <=> 3-Methyl-2-oxobutanoic acid. L-Valine + 2-Oxoglutarate <=> 3-Methyl-2-oxobutanoic acid + L-Glutamate (R01214, EC 2.6.1.42). Catalysed by branched-chain amino acid aminotransferase: FA04_03430, FA04_11915.
2. 3-Methyl-2-oxobutanoic acid => 2-Dehydropantoate. 5,10-Methylenetetrahydrofolate + 3-Methyl-2-oxobutanoic acid + H2O <=> Tetrahydrofolate + 2-Dehydropantoate (R01226, EC 2.1.2.11). Catalysed by 3-methyl-2-oxobutanoate hydroxymethyltransferase: FA04_10835, FA04_24350.
3. 2-Dehydropantoate => (R)-Pantoate. Reaction R02472. No gene is listed for this step.
4. New starting compound: L-Aspartate => beta-Alanine. Reaction R00489. No gene is listed for this step.
5. (R)-Pantoate + beta-Alanine => Pantothenate. ATP + (R)-Pantoate + beta-Alanine <=> AMP + Diphosphate + Pantothenate (R02473, EC 6.3.2.1). Catalysed by pantoate--beta-alanine ligase: FA04_10840.

Further reactions
- 1-Deoxy-D-xylulose 5-phosphate + Iminoglycine + Thiocarboxy-[sulfur-carrier protein] => 2-[(2R,5Z)-2-Carboxy-4-methylthiazol-5(2H)-ylidene]ethyl phosphate. 1-Deoxy-D-xylulose 5-phosphate + Iminoglycine + Thiocarboxy-[sulfur-carrier protein] <=> 2-[(2R,5Z)-2-Carboxy-4-methylthiazol-5(2H)-ylidene]ethyl phosphate + Sulfur-carrier protein + 2 H2O (R10247, EC 2.8.1.10). Catalysed by thiazole synthase: FA04_26735.
- Aminoimidazole ribotide => 4-Amino-2-methyl-5-(phosphooxymethyl)pyrimidine. Aminoimidazole ribotide + S-Adenosyl-L-methionine <=> 4-Amino-2-methyl-5-(phosphooxymethyl)pyrimidine + 5'-Deoxyadenosine + L-Methionine + Formate + CO (R03472, EC 4.1.99.17). Catalysed by phosphomethylpyrimidine synthase: FA04_26095.
- 4-Amino-5-hydroxymethyl-2-methylpyrimidine diphosphate + 2-(2-Carboxy-4-methylthiazol-5-yl)ethyl phosphate => Thiamin monophosphate. 4-Amino-5-hydroxymethyl-2-methylpyrimidine diphosphate + 2-(2-Carboxy-4-methylthiazol-5-yl)ethyl phosphate <=> Thiamin monophosphate + Diphosphate + CO2 (R10712, EC 2.5.1.3). Catalysed by thiamine-phosphate pyrophosphorylase: FA04_15075, FA04_26740.
- Demethylmenaquinol => Menaquinol. Demethylmenaquinol + S-Adenosyl-L-methionine <=> Menaquinol + S-Adenosyl-L-homocysteine (R09736, EC 2.1.1.163). Catalysed by demethylmenaquinone methyltransferase / 2-methoxy-6-polyprenyl-1,4-benzoquinol methylase: FA04_19725.
- 2-Polyprenyl-6-methoxyphenol => 2-Methoxy-6-all-trans-polyprenyl-1,4-benzoquinol. 2-Polyprenyl-6-methoxyphenol + Oxygen <=> 2-Methoxy-6-all-trans-polyprenyl-1,4-benzoquinol + H2O (R12658, EC 1.14.13.-). Catalysed by 2-octaprenyl-6-methoxyphenol hydroxylase: FA04_06760, FA04_16960.
- Coproporphyrin III => Fe-coproporphyrin III. Fe-coproporphyrin III + 2 H+ <=> Coproporphyrin III + Fe2+ (R11329, EC 4.99.1.9). Catalysed by protoporphyrin/coproporphyrin ferrochelatase: FA04_15200, FA04_33780.
- Glycine => Iminoglycine. Glycine + Oxygen <=> Iminoglycine + Hydrogen peroxide (R07463, EC 1.4.3.19). Catalysed by glycine oxidase: FA04_12510, FA04_26725.
- Glycine => 5-Aminolevulinate. Succinyl-CoA + Glycine <=> 5-Aminolevulinate + CoA + CO2 (R00830, EC 2.3.1.37). Catalysed by 5-aminolevulinate synthase: FA04_16240.
- Sirohydrochlorin => Siroheme. Siroheme + 2 H+ <=> Fe2+ + Sirohydrochlorin (R02864, EC 4.99.1.4). Catalysed by uroporphyrin-III C-methyltransferase / precorrin-2 dehydrogenase / sirohydrochlorin ferrochelatase: FA04_06150, FA04_20405.
- D-Glucose 1-phosphate => UDP-glucose. UTP + D-Glucose 1-phosphate <=> Diphosphate + UDP-glucose (R00289, EC 2.7.7.9). Catalysed by UTP--glucose-1-phosphate uridylyltransferase: FA04_15220, FA04_24045.
- UDP-glucose => UDP-glucuronate. UDP-glucose + H2O + 2 NAD+ <=> UDP-glucuronate + 2 NADH + 2 H+ (R00286, EC 1.1.1.22). Catalysed by UDPglucose 6-dehydrogenase: FA04_04035.
- L-Gulonate => L-Gulono-1,4-lactone. L-Gulono-1,4-lactone + H2O <=> L-Gulonate (R02933, EC 3.1.1.17). Catalysed by gluconolactonase: FA04_29120.
- Thiamine => Thiamin diphosphate. ATP + Thiamine <=> AMP + Thiamin diphosphate (R00619, EC 2.7.6.2). Catalysed by thiamine pyrophosphokinase: FA04_17240.
- 3-Aminopropanal => beta-Alanine. 3-Aminopropanal + NAD+ + H2O <=> beta-Alanine + NADH + H+ (R00904, EC 1.2.1.3). Catalysed by aldehyde dehydrogenase (NAD+): FA04_13330, FA04_19940, FA04_22305, FA04_26220, FA04_27135.
- 8-Amino-7-(carboxyamino)nonanoate => Dethiobiotin. 8-Amino-7-(carboxyamino)nonanoate + ATP <=> Dethiobiotin + ADP + Orthophosphate (R12934, EC 6.3.3.3). Catalysed by dethiobiotin synthetase: FA04_26710.
- Chorismate => 4-Amino-4-deoxychorismate. Chorismate + L-Glutamine <=> 4-Amino-4-deoxychorismate + L-Glutamate (R01716, EC 2.6.1.85). Catalysed by para-aminobenzoate synthetase component I: FA04_15165.
- 4-Amino-4-deoxychorismate => 4-Aminobenzoate. 4-Amino-4-deoxychorismate <=> 4-Aminobenzoate + Pyruvate (R05553, EC 4.1.3.38). Catalysed by 4-amino-4-deoxychorismate lyase: FA04_15170.
- Phylloquinone => Phylloquinol. Phylloquinone + NADH + H+ <=> Phylloquinol + NAD+ (R03816, EC 1.6.5.2). Catalysed by NAD(P)H dehydrogenase (quinone): FA04_22160; NAD(P)H dehydrogenase (quinone): FA04_03190, FA04_03370, FA04_06920, FA04_28475; NAD(P)H dehydrogenase (quinone): FA04_10350.
- Heme => Heme O. Heme + H2O + trans,trans-Farnesyl diphosphate <=> Heme O + Diphosphate (R07411, EC 2.5.1.141). Catalysed by heme o synthase: FA04_02695.
- Heme O => Heme A. Heme O + H2O + 2 Acceptor <=> Heme A + 2 Reduced acceptor (R07412, EC 1.17.99.9). Catalysed by heme a synthase: FA04_04850.
- GTP => 7,8-Dihydroneopterin 3'-triphosphate. GTP + H2O <=> 7,8-Dihydroneopterin 3'-triphosphate + Formate (R00424, EC 3.5.4.16). Catalysed by GTP cyclohydrolase IA: FA04_05825.
- 7,8-Dihydroneopterin 3'-triphosphate => 6-Pyruvoyltetrahydropterin. 7,8-Dihydroneopterin 3'-triphosphate <=> 6-Pyruvoyltetrahydropterin + Triphosphate (R04286, EC 4.2.3.12). Catalysed by 6-pyruvoyltetrahydropterin/6-carboxytetrahydropterin synthase: FA04_20745.
- 4-Methyl-5-(2-phosphooxyethyl)thiazole + 4-Amino-5-hydroxymethyl-2-methylpyrimidine diphosphate => Thiamin monophosphate. 4-Amino-5-hydroxymethyl-2-methylpyrimidine diphosphate + 4-Methyl-5-(2-phosphooxyethyl)thiazole <=> Diphosphate + Thiamin monophosphate (R03223, EC 2.5.1.3). Catalysed by thiamine-phosphate pyrophosphorylase: FA04_15075, FA04_26740.
- Menaquinone => Menaquinol. Menaquinone + H+ + NADH <=> Menaquinol + NAD+ (R02964, EC 1.6.5.2). Catalysed by NAD(P)H dehydrogenase (quinone): FA04_22160; NAD(P)H dehydrogenase (quinone): FA04_03190, FA04_03370, FA04_06920, FA04_28475; NAD(P)H dehydrogenase (quinone): FA04_10350.
- NAD+ => NADP+. ATP + NAD+ <=> ADP + NADP+ (R00104, EC 2.7.1.23). Catalysed by NAD+ kinase: FA04_05360.
- Dihydrofolate <=> Folate. Dihydrofolate + NAD+ <=> Folate + NADH + H+ (R02235, EC 1.5.1.3). Catalysed by dihydrofolate reductase: FA04_10645.
- Folate => Tetrahydrofolate. Tetrahydrofolate + 2 NAD+ <=> Folate + 2 NADH + 2 H+ (R00937, EC 1.5.1.3). Catalysed by dihydrofolate reductase: FA04_10645.
- Tetrahydrofolate <=> THF-L-glutamate. ATP + Tetrahydrofolate + L-Glutamate <=> ADP + Orthophosphate + THF-L-glutamate (R00942, EC 6.3.2.17). Catalysed by dihydrofolate synthase / folylpolyglutamate synthase: FA04_17880.
- Folate => Tetrahydrofolate. Tetrahydrofolate + 2 NADP+ <=> Folate + 2 NADPH + 2 H+ (R00940, EC 1.5.1.3). Catalysed by dihydrofolate reductase: FA04_10645.
- Dihydrofolate <=> Folate. Dihydrofolate + NADP+ <=> Folate + NADPH + H+ (R02236, EC 1.5.1.3). Catalysed by dihydrofolate reductase: FA04_10645.
- UDP-glucuronate <=> UDP-D-galacturonate (R01385, EC 5.1.3.6). Catalysed by UDP-glucuronate 4-epimerase: FA04_04040.
- Thiamine => 5-(2-Hydroxyethyl)-4-methylthiazole + 4-Amino-5-hydroxymethyl-2-methylpyrimidine. Thiamine + H2O <=> 4-Amino-5-hydroxymethyl-2-methylpyrimidine + 5-(2-Hydroxyethyl)-4-methylthiazole + H+ (R02133, EC 3.5.99.2). Catalysed by thiaminase (transcriptional activator TenA): FA04_23470.
- Enzyme N6-(dihydrolipoyl)lysine <=> Enzyme N6-(lipoyl)lysine. Enzyme N6-(dihydrolipoyl)lysine + NAD+ <=> Enzyme N6-(lipoyl)lysine + NADH + H+ (R07618, EC 1.8.1.4). Catalysed by dihydrolipoyl dehydrogenase: FA04_06060, FA04_15915, FA04_16545.
- Pyridoxal <=> Pyridoxal phosphate. ATP + Pyridoxal <=> ADP + Pyridoxal phosphate (R00174, EC 2.7.1.35). Catalysed by pyridoxine kinase: FA04_17595.
- L-Methionine => S-Adenosyl-L-methionine. Orthophosphate + Diphosphate + S-Adenosyl-L-methionine <=> ATP + L-Methionine + H2O (R00177, EC 2.5.1.6). Catalysed by S-adenosylmethionine synthetase: FA04_00250.
- Nicotinamide => Nicotinate. Nicotinamide + H2O <=> Nicotinate + Ammonia (R01268, EC 3.5.1.19). Catalysed by nicotinamidase/pyrazinamidase: FA04_01075.
- Nicotinate => Nicotinate D-ribonucleotide. Nicotinate D-ribonucleotide + Diphosphate + ADP + Orthophosphate <=> Nicotinate + 5-Phospho-alpha-D-ribose 1-diphosphate + ATP + H2O + H+ (R01724, EC 6.3.4.21). Catalysed by nicotinate phosphoribosyltransferase: FA04_01080.
- Cob(I)alamin => Cobamide coenzyme. ATP + Cob(I)alamin <=> Triphosphate + Cobamide coenzyme (R01492, EC 2.5.1.17). Catalysed by cob(I)alamin adenosyltransferase: FA04_14045; cob(I)alamin adenosyltransferase: FA04_08755.
- Pyridoxine <=> Pyridoxine phosphate. ATP + Pyridoxine <=> ADP + Pyridoxine phosphate (R01909, EC 2.7.1.35). Catalysed by pyridoxine kinase: FA04_17595.
- 3-(4-Hydroxyphenyl)pyruvate => Homogentisate. 3-(4-Hydroxyphenyl)pyruvate + Oxygen <=> Homogentisate + CO2 (R02521, EC 1.13.11.27). Catalysed by 4-hydroxyphenylpyruvate dioxygenase: FA04_15960.
- L-Cysteine => [Enzyme]-S-sulfanylcysteine. [Enzyme]-cysteine + L-Cysteine <=> [Enzyme]-S-sulfanylcysteine + L-Alanine (R07460, EC 2.8.1.7). Catalysed by cysteine desulfurase: FA04_07465.
- Reduced FMN => Dimethylbenzimidazole. Reduced FMN + Oxygen <=> Dimethylbenzimidazole + D-Erythrose 4-phosphate + H2O (R09083, EC 1.13.11.79). Catalysed by 5,6-dimethylbenzimidazole synthase: FA04_08000.
- 7,8-Dihydrobiopterin => Tetrahydrobiopterin. Tetrahydrobiopterin + NADP+ <=> 7,8-Dihydrobiopterin + NADPH + H+ (R11765, EC 1.5.1.3). Catalysed by dihydrofolate reductase: FA04_10645.
- THF-polyglutamate <=> THF-polyglutamate. ATP + THF-polyglutamate(n) + L-Glutamate <=> ADP + Orthophosphate + THF-polyglutamate(n+1) (R04241, EC 6.3.2.17). Catalysed by dihydrofolate synthase / folylpolyglutamate synthase: FA04_17880.

Other genes on the map
- FA04_23670: hypothetical protein [K24843]

Modules complete in this genome
- Tetrahydrofolate biosynthesis, GTP => THF (M00126)
- Adenine ribonucleotide biosynthesis, IMP => ADP,ATP (M00049)
- Pyrimidine ribonucleotide biosynthesis, UMP => UDP/UTP,CDP/CTP (M00052)
- C1-unit interconversion, prokaryotes (M00140)
- NAD biosynthesis, aspartate => quinolinate => NAD (M00115)
- Glutathione biosynthesis, glutamate => glutathione (M00118)
- Coenzyme A biosynthesis, pantothenate => CoA (M00120)
- Biotin biosynthesis, pimeloyl-ACP/CoA => biotin (M00123)
- Lipoic acid biosynthesis, plants and bacteria, octanoyl-ACP => dihydrolipoyl-E2/H (M00881)
- Molybdenum cofactor biosynthesis, GTP => molybdenum cofactor (M00880)
- Cobalamin biosynthesis, aerobic, uroporphyrinogen III => precorrin 2 => cobyrinate a,c-diamide (M00925)
